One subsystem of Path2Models BMID000000141720, a genome-scale metabolic model of Pseudoalteromonas atlantica (strain T6c / ATCC BAA-1087): 1 reaction and 2 genes.
The model assigns no subsystems; reactions are grouped by the KEGG pathway of their KEGG reaction, so a group may be only a fragment of its pathway. Arrows are two-way because the pipeline did not curate directions.

reaction | equation | compartment | EC | gene rule | PMID
R05506 | CoA + 3-oxo-3-phenylpropionyl-CoA <-> acetyl-CoA(4-) + benzoyl-CoA | intracellular | 2.3.1.-, 2.3.1.16 | Patl_0202 or Patl_1663 | -

Subsystem: Ethylbenzene degradation